A KEGG organism pathway
Organism: Rickettsia parkeri (Prokaryotes > Bacteria > Alphaproteobacteria > Rickettsia)
Genes are placed on KEGG's reference pathway by orthology. The organism may not use every step.

## Reaction sequence 1
1) ADP => dADP. dADP + Thioredoxin disulfide + H2O <=> Thioredoxin + ADP (R02017, EC 1.17.4.1). Catalysed by ribonucleoside-diphosphate reductase alpha chain: MC1_03645; ribonucleoside-diphosphate reductase beta chain: nrdF (MC1_03665).
2) dADP <=> dATP. ATP + dADP <=> ADP + dATP (R01137, EC 2.7.4.6). Catalysed by nucleoside-diphosphate kinase: ndk (MC1_00505).
3) New starting compound: GDP => dGDP. dGDP + Thioredoxin disulfide + H2O <=> GDP + Thioredoxin (R02019, EC 1.17.4.1). Catalysed by ribonucleoside-diphosphate reductase alpha chain: MC1_03645; ribonucleoside-diphosphate reductase beta chain: nrdF.
4) dGDP <=> dGTP. ATP + dGDP <=> ADP + dGTP (R01857, EC 2.7.4.6). Catalysed by nucleoside-diphosphate kinase: ndk.
5) New starting compound: CDP => dCDP. dCDP + Thioredoxin disulfide + H2O <=> Thioredoxin + CDP (R02024, EC 1.17.4.1). Catalysed by ribonucleoside-diphosphate reductase alpha chain: MC1_03645; ribonucleoside-diphosphate reductase beta chain: nrdF.
6) dCDP <=> dCTP. ATP + dCDP <=> ADP + dCTP (R02326, EC 2.7.4.6). Catalysed by nucleoside-diphosphate kinase: ndk.
7) New starting compound: UDP <=> dUDP. dUDP + Thioredoxin disulfide + H2O <=> Thioredoxin + UDP (R02018, EC 1.17.4.1). Catalysed by ribonucleoside-diphosphate reductase alpha chain: MC1_03645; ribonucleoside-diphosphate reductase beta chain: nrdF.
8) dUDP <=> dUTP. ATP + dUDP <=> ADP + dUTP (R02331, EC 2.7.4.6). Catalysed by nucleoside-diphosphate kinase: ndk.

## Reaction sequence 2
1) UDP <=> dUDP. Reaction R02018 (MC1_03645, nrdF), as in step 7 of reaction sequence 1.
2) dUDP <=> dUTP. Reaction R02331 (ndk), as in step 8 of reaction sequence 1.
3) dUTP => dUMP. dUTP + H2O <=> dUMP + Diphosphate (R02100, EC 3.6.1.23). Catalysed by dUTP diphosphatase: dut (MC1_03080).
4) dUMP => dTMP. 5,10-Methylenetetrahydrofolate + dUMP + NADPH + H+ <=> Tetrahydrofolate + dTMP + NADP+ (R06613, EC 2.1.1.148). Catalysed by thymidylate synthase (FAD): thyX (MC1_02280).
5) dTMP => dTDP. ATP + dTMP <=> ADP + dTDP (R02094, EC 2.7.4.9). Catalysed by dTMP kinase: tmk (MC1_05870).
6) dTDP <=> dTTP. ATP + dTDP <=> ADP + dTTP (R02093, EC 2.7.4.6). Catalysed by nucleoside-diphosphate kinase: ndk.

## Reaction sequence 3
1) UMP <=> UDP. ATP + UMP <=> ADP + UDP (R00158, EC 2.7.4.22). Catalysed by uridylate kinase: pyrH (MC1_01100).
2) UDP <=> UTP. ATP + UDP <=> ADP + UTP (R00156, EC 2.7.4.6). Catalysed by nucleoside-diphosphate kinase: ndk.
3) UTP => CTP. ATP + UTP + Ammonia <=> ADP + Orthophosphate + CTP (R00571, EC 6.3.4.2). Catalysed by CTP synthase: pyrG (MC1_02960). Alternatively: ATP + UTP + L-Glutamine + H2O <=> ADP + Orthophosphate + CTP + L-Glutamate (R00573, EC 6.3.4.2). Catalysed by CTP synthase: pyrG.
4) CTP <=> CDP. ATP + CDP <=> ADP + CTP (R00570, EC 2.7.4.6). Catalysed by nucleoside-diphosphate kinase: ndk.

## Reaction sequence 4 (genes listed for only part of it)
1) IMP => N6-(1,2-Dicarboxyethyl)-AMP. Reaction R01135. No gene is listed for this step.
2) N6-(1,2-Dicarboxyethyl)-AMP => AMP. Reaction R01083. No gene is listed for this step.
3) AMP <=> ADP. ATP + AMP <=> 2 ADP (R00127, EC 2.7.4.3). Catalysed by adenylate kinase: adk (MC1_05515).
4) ADP <=> ATP. ATP + NDP <=> ADP + Nucleoside triphosphate (R00331, EC 2.7.4.6). Catalysed by nucleoside-diphosphate kinase: ndk.

## Reaction sequence 5 (genes listed for only part of it)
1) IMP => Xanthosine 5'-phosphate. Reaction R01130. No gene is listed for this step.
2) Xanthosine 5'-phosphate => GMP. Reaction R01230 or R01231. No gene is listed for this step.
3) GMP <=> GDP. ATP + GMP <=> ADP + GDP (R00332, EC 2.7.4.8). Catalysed by guanylate kinase: gmk (MC1_06605).
4) GDP <=> GTP. ATP + GDP <=> ADP + GTP (R00330, EC 2.7.4.6). Catalysed by nucleoside-diphosphate kinase: ndk.

## Further reactions
  Adenosine => Inosine. Adenosine + H2O <=> Inosine + Ammonia (R01560, EC 3.5.4.4). Catalysed by purine-nucleoside/S-methyl-5'-thioadenosine phosphorylase / adenosine deaminase: MC1_03760.
  Inosine <=> Hypoxanthine. Inosine + Orthophosphate <=> Hypoxanthine + alpha-D-Ribose 1-phosphate (R01863, EC 2.4.2.1). Catalysed by purine-nucleoside/S-methyl-5'-thioadenosine phosphorylase / adenosine deaminase: MC1_03760.
  Guanosine <=> Guanine. Guanosine + Orthophosphate <=> Guanine + alpha-D-Ribose 1-phosphate (R02147, EC 2.4.2.1). Catalysed by purine-nucleoside/S-methyl-5'-thioadenosine phosphorylase / adenosine deaminase: MC1_03760.
  dGTP => Deoxyguanosine. dGTP + H2O <=> Deoxyguanosine + Triphosphate (R01856, EC 3.1.5.1). Catalysed by dGTPase: MC1_00560.
  dGMP <=> dGDP. ATP + dGMP <=> ADP + dGDP (R02090, EC 2.7.4.8). Catalysed by guanylate kinase: gmk.
  CMP <=> CDP. ATP + CMP <=> ADP + CDP (R00512, EC 2.7.4.25). Catalysed by CMP/dCMP kinase: cmk (MC1_03965).
  dUMP => dUDP. ATP + dUMP <=> ADP + dUDP (R02098, EC 2.7.4.9). Catalysed by dTMP kinase: tmk.
  dCMP <=> dCDP. ATP + dCMP <=> ADP + dCDP (R01665, EC 2.7.4.25). Catalysed by CMP/dCMP kinase: cmk.
  dCTP => dUTP. dCTP + H2O <=> dUTP + Ammonia (R02325, EC 3.5.4.13). Catalysed by dCTP deaminase: dcd (MC1_00590).
  dTTP => dTMP. dTTP + H2O <=> dTMP + Diphosphate (R11323, EC 3.6.1.-). Catalysed by nucleoside triphosphate pyrophosphatase: MC1_07000.
  Adenosine <=> Adenine. Adenosine + Orthophosphate <=> Adenine + alpha-D-Ribose 1-phosphate (R01561, EC 2.4.2.1). Catalysed by purine-nucleoside/S-methyl-5'-thioadenosine phosphorylase / adenosine deaminase: MC1_03760.
  UTP => UMP. UTP + H2O <=> UMP + Diphosphate (R00662, EC 3.6.1.-). Catalysed by nucleoside triphosphate pyrophosphatase: MC1_07000.
  CTP => CMP. CTP + H2O <=> CMP + Diphosphate (R00515, EC 3.6.1.-). Catalysed by nucleoside triphosphate pyrophosphatase: MC1_07000.
  dIDP <=> dITP. ATP + dIDP <=> ADP + dITP (R03530, EC 2.7.4.6). Catalysed by nucleoside-diphosphate kinase: ndk.
  IDP <=> ITP. ATP + IDP <=> ADP + ITP (R00722, EC 2.7.4.6). Catalysed by nucleoside-diphosphate kinase: ndk.
  dAMP <=> dADP. ATP + dAMP <=> ADP + dADP (R01547, EC 2.7.4.3). Catalysed by adenylate kinase: adk.

The pathway described above: Nucleotide metabolism - Rickettsia parkeri
KEGG pathway rpp01232
Class: Pathway map

## Modules complete in this genome
  Pyrimidine ribonucleotide biosynthesis, UMP => UDP/UTP,CDP/CTP (M00052)
  Deoxyribonucleotide biosynthesis, ADP/GDP/CDP/UDP => dATP/dGTP/dCTP/dUTP (M00053)
  Pyrimidine deoxyribonucleotide biosynthesis, UDP => dTTP (M00938)
